ecModel (SysBioChalmers/EnzymeConstrained_humanModels): Arachidonic acid metabolism (part 3 of 3)
Organism: Homo sapiens
525 reactions and 56 genes.

318. (reversible) (No2)
   0.00020745 prot_P07099 [extracellular] + pmet_HMR_1006_REV [cytosol] → (5S,6S)-epoxy-(15R)-hydroxy-ETE [cytosol] + H2O [cytosol]
   Genes: EPHX1

319. (No2)
   0.00020745 prot_P07099 [extracellular] + pmet_HMR_1006 [cytosol] → 15-epi-lipoxin B4 [cytosol]
   Genes: EPHX1

320. (reversible) (No2)
   0.00020745 prot_P07099 [extracellular] + pmet_HMR_1002_REV [cytosol] → (5S,6S)-epoxy-(15R)-hydroxy-ETE [cytosol] + H2O [cytosol]
   Genes: EPHX1

321. (No2)
   0.00020745 prot_P07099 [extracellular] + pmet_HMR_1002 [cytosol] → 15-epi-lipoxin A4 [cytosol]
   Genes: EPHX1

322. (arm)
   (5S,6S)-epoxy-(15R)-hydroxy-ETE + H2O → pmet_HMR_1003  (peroxisome)
   Genes: EPHX2 or EPHX1

323. (No1)
   5.5556e-05 prot_P34913 [extracellular] + pmet_HMR_1003 [peroxisome] → 15-epi-lipoxin A4 [peroxisome]
   Genes: EPHX2

324. (reversible) (arm)
   15-epi-lipoxin A4 → pmet_HMR_1003_REV  (peroxisome)
   Genes: EPHX2 or EPHX1

325. (reversible) (No1)
   5.5556e-05 prot_P34913 [extracellular] + pmet_HMR_1003_REV [peroxisome] → (5S,6S)-epoxy-(15R)-hydroxy-ETE [peroxisome] + H2O [peroxisome]
   Genes: EPHX2

326. (arm)
   (5S,6S)-epoxy-(15R)-hydroxy-ETE + H2O → pmet_HMR_1007  (peroxisome)
   Genes: EPHX2 or EPHX1

327. (No1)
   5.5556e-05 prot_P34913 [extracellular] + pmet_HMR_1007 [peroxisome] → 15-epi-lipoxin B4 [peroxisome]
   Genes: EPHX2

328. (reversible) (arm)
   15-epi-lipoxin B4 → pmet_HMR_1007_REV  (peroxisome)
   Genes: EPHX2 or EPHX1

329. (reversible) (No1)
   5.5556e-05 prot_P34913 [extracellular] + pmet_HMR_1007_REV [peroxisome] → (5S,6S)-epoxy-(15R)-hydroxy-ETE [peroxisome] + H2O [peroxisome]
   Genes: EPHX2

330. (reversible) (No2)
   0.00020745 prot_P07099 [extracellular] + pmet_HMR_1007_REV [peroxisome] → (5S,6S)-epoxy-(15R)-hydroxy-ETE [peroxisome] + H2O [peroxisome]
   Genes: EPHX1

331. (No2)
   0.00020745 prot_P07099 [extracellular] + pmet_HMR_1007 [peroxisome] → 15-epi-lipoxin B4 [peroxisome]
   Genes: EPHX1

332. (reversible) (No2)
   0.00020745 prot_P07099 [extracellular] + pmet_HMR_1003_REV [peroxisome] → (5S,6S)-epoxy-(15R)-hydroxy-ETE [peroxisome] + H2O [peroxisome]
   Genes: EPHX1

333. (No2)
   0.00020745 prot_P07099 [extracellular] + pmet_HMR_1003 [peroxisome] → 15-epi-lipoxin A4 [peroxisome]
   Genes: EPHX1

334. (arm)
   (5S,6S)-epoxy-(15R)-hydroxy-ETE + H2O → pmet_HMR_1004  (endoplasmic reticulum)
   Genes: EPHX2 or EPHX1

335. (No1)
   5.5556e-05 prot_P34913 [extracellular] + pmet_HMR_1004 [endoplasmic reticulum] → 15-epi-lipoxin A4 [endoplasmic reticulum]
   Genes: EPHX2

336. (reversible) (arm)
   15-epi-lipoxin A4 → pmet_HMR_1004_REV  (endoplasmic reticulum)
   Genes: EPHX2 or EPHX1

337. (reversible) (No1)
   5.5556e-05 prot_P34913 [extracellular] + pmet_HMR_1004_REV [endoplasmic reticulum] → (5S,6S)-epoxy-(15R)-hydroxy-ETE [endoplasmic reticulum] + H2O [endoplasmic reticulum]
   Genes: EPHX2

338. (arm)
   (5S,6S)-epoxy-(15R)-hydroxy-ETE + H2O → pmet_HMR_1008  (endoplasmic reticulum)
   Genes: EPHX2 or EPHX1

339. (No1)
   5.5556e-05 prot_P34913 [extracellular] + pmet_HMR_1008 [endoplasmic reticulum] → 15-epi-lipoxin B4 [endoplasmic reticulum]
   Genes: EPHX2

340. (reversible) (arm)
   15-epi-lipoxin B4 → pmet_HMR_1008_REV  (endoplasmic reticulum)
   Genes: EPHX2 or EPHX1

341. (reversible) (No1)
   5.5556e-05 prot_P34913 [extracellular] + pmet_HMR_1008_REV [endoplasmic reticulum] → (5S,6S)-epoxy-(15R)-hydroxy-ETE [endoplasmic reticulum] + H2O [endoplasmic reticulum]
   Genes: EPHX2

342. (reversible) (No2)
   0.00020745 prot_P07099 [extracellular] + pmet_HMR_1008_REV [endoplasmic reticulum] → (5S,6S)-epoxy-(15R)-hydroxy-ETE [endoplasmic reticulum] + H2O [endoplasmic reticulum]
   Genes: EPHX1

343. (No2)
   0.00020745 prot_P07099 [extracellular] + pmet_HMR_1008 [endoplasmic reticulum] → 15-epi-lipoxin B4 [endoplasmic reticulum]
   Genes: EPHX1

344. (reversible) (No2)
   0.00020745 prot_P07099 [extracellular] + pmet_HMR_1004_REV [endoplasmic reticulum] → (5S,6S)-epoxy-(15R)-hydroxy-ETE [endoplasmic reticulum] + H2O [endoplasmic reticulum]
   Genes: EPHX1

345. (No2)
   0.00020745 prot_P07099 [extracellular] + pmet_HMR_1004 [endoplasmic reticulum] → 15-epi-lipoxin A4 [endoplasmic reticulum]
   Genes: EPHX1

346. (arm)
   5,6-epoxytetraene + H2O → pmet_HMR_1020  (cytosol)
   Genes: EPHX2 or EPHX1

347. (No1)
   5.5556e-05 prot_P34913 [extracellular] + pmet_HMR_1020 [cytosol] → lipoxin B4 [cytosol]
   Genes: EPHX2

348. (reversible) (arm)
   lipoxin B4 → pmet_HMR_1020_REV  (cytosol)
   Genes: EPHX2 or EPHX1

349. (reversible) (No1)
   5.5556e-05 prot_P34913 [extracellular] + pmet_HMR_1020_REV [cytosol] → 5,6-epoxytetraene [cytosol] + H2O [cytosol]
   Genes: EPHX2

350. (arm)
   5,6-epoxytetraene + H2O → pmet_HMR_1025  (cytosol)
   Genes: EPHX2 or EPHX1

351. (No1)
   5.5556e-05 prot_P34913 [extracellular] + pmet_HMR_1025 [cytosol] → lipoxin A4 [cytosol]
   Genes: EPHX2

352. (reversible) (arm)
   lipoxin A4 → pmet_HMR_1025_REV  (cytosol)
   Genes: EPHX2 or EPHX1

353. (reversible) (No1)
   5.5556e-05 prot_P34913 [extracellular] + pmet_HMR_1025_REV [cytosol] → 5,6-epoxytetraene [cytosol] + H2O [cytosol]
   Genes: EPHX2

354. (reversible) (No2)
   0.00020745 prot_P07099 [extracellular] + pmet_HMR_1025_REV [cytosol] → 5,6-epoxytetraene [cytosol] + H2O [cytosol]
   Genes: EPHX1

355. (No2)
   0.00020745 prot_P07099 [extracellular] + pmet_HMR_1025 [cytosol] → lipoxin A4 [cytosol]
   Genes: EPHX1

356. (reversible) (No2)
   0.00020745 prot_P07099 [extracellular] + pmet_HMR_1020_REV [cytosol] → 5,6-epoxytetraene [cytosol] + H2O [cytosol]
   Genes: EPHX1

357. (No2)
   0.00020745 prot_P07099 [extracellular] + pmet_HMR_1020 [cytosol] → lipoxin B4 [cytosol]
   Genes: EPHX1

358. (arm)
   5,6-epoxytetraene + H2O → pmet_HMR_1021  (nucleus)
   Genes: EPHX2 or EPHX1

359. (No1)
   5.5556e-05 prot_P34913 [extracellular] + pmet_HMR_1021 [nucleus] → lipoxin B4 [nucleus]
   Genes: EPHX2

360. (reversible) (arm)
   lipoxin B4 → pmet_HMR_1021_REV  (nucleus)
   Genes: EPHX2 or EPHX1

361. (reversible) (No1)
   5.5556e-05 prot_P34913 [extracellular] + pmet_HMR_1021_REV [nucleus] → 5,6-epoxytetraene [nucleus] + H2O [nucleus]
   Genes: EPHX2

362. (arm)
   5,6-epoxytetraene + H2O → pmet_HMR_1026  (nucleus)
   Genes: EPHX2 or EPHX1

363. (No1)
   5.5556e-05 prot_P34913 [extracellular] + pmet_HMR_1026 [nucleus] → lipoxin A4 [nucleus]
   Genes: EPHX2

364. (reversible) (arm)
   lipoxin A4 → pmet_HMR_1026_REV  (nucleus)
   Genes: EPHX2 or EPHX1

365. (reversible) (No1)
   5.5556e-05 prot_P34913 [extracellular] + pmet_HMR_1026_REV [nucleus] → 5,6-epoxytetraene [nucleus] + H2O [nucleus]
   Genes: EPHX2

366. (reversible) (No2)
   0.00020745 prot_P07099 [extracellular] + pmet_HMR_1026_REV [nucleus] → 5,6-epoxytetraene [nucleus] + H2O [nucleus]
   Genes: EPHX1

367. (No2)
   0.00020745 prot_P07099 [extracellular] + pmet_HMR_1026 [nucleus] → lipoxin A4 [nucleus]
   Genes: EPHX1

368. (reversible) (No2)
   0.00020745 prot_P07099 [extracellular] + pmet_HMR_1021_REV [nucleus] → 5,6-epoxytetraene [nucleus] + H2O [nucleus]
   Genes: EPHX1

369. (No2)
   0.00020745 prot_P07099 [extracellular] + pmet_HMR_1021 [nucleus] → lipoxin B4 [nucleus]
   Genes: EPHX1

370. (arm)
   5,6-epoxytetraene + H2O → pmet_HMR_1022  (endoplasmic reticulum)
   Genes: EPHX2 or EPHX1

371. (No1)
   5.5556e-05 prot_P34913 [extracellular] + pmet_HMR_1022 [endoplasmic reticulum] → lipoxin B4 [endoplasmic reticulum]
   Genes: EPHX2

372. (reversible) (arm)
   lipoxin B4 → pmet_HMR_1022_REV  (endoplasmic reticulum)
   Genes: EPHX2 or EPHX1

373. (reversible) (No1)
   5.5556e-05 prot_P34913 [extracellular] + pmet_HMR_1022_REV [endoplasmic reticulum] → 5,6-epoxytetraene [endoplasmic reticulum] + H2O [endoplasmic reticulum]
   Genes: EPHX2

374. (arm)
   5,6-epoxytetraene + H2O → pmet_HMR_1027  (endoplasmic reticulum)
   Genes: EPHX2 or EPHX1

375. (No1)
   5.5556e-05 prot_P34913 [extracellular] + pmet_HMR_1027 [endoplasmic reticulum] → lipoxin A4 [endoplasmic reticulum]
   Genes: EPHX2

376. (reversible) (arm)
   lipoxin A4 → pmet_HMR_1027_REV  (endoplasmic reticulum)
   Genes: EPHX2 or EPHX1

377. (reversible) (No1)
   5.5556e-05 prot_P34913 [extracellular] + pmet_HMR_1027_REV [endoplasmic reticulum] → 5,6-epoxytetraene [endoplasmic reticulum] + H2O [endoplasmic reticulum]
   Genes: EPHX2

378. (reversible) (No2)
   0.00020745 prot_P07099 [extracellular] + pmet_HMR_1027_REV [endoplasmic reticulum] → 5,6-epoxytetraene [endoplasmic reticulum] + H2O [endoplasmic reticulum]
   Genes: EPHX1

379. (No2)
   0.00020745 prot_P07099 [extracellular] + pmet_HMR_1027 [endoplasmic reticulum] → lipoxin A4 [endoplasmic reticulum]
   Genes: EPHX1

380. (reversible) (No2)
   0.00020745 prot_P07099 [extracellular] + pmet_HMR_1022_REV [endoplasmic reticulum] → 5,6-epoxytetraene [endoplasmic reticulum] + H2O [endoplasmic reticulum]
   Genes: EPHX1

381. (No2)
   0.00020745 prot_P07099 [extracellular] + pmet_HMR_1022 [endoplasmic reticulum] → lipoxin B4 [endoplasmic reticulum]
   Genes: EPHX1

382. (arm)
   5,6-epoxytetraene + H2O → pmet_HMR_1023  (peroxisome)
   Genes: EPHX2 or EPHX1

383. (No1)
   5.5556e-05 prot_P34913 [extracellular] + pmet_HMR_1023 [peroxisome] → lipoxin B4 [peroxisome]
   Genes: EPHX2

384. (reversible) (arm)
   lipoxin B4 → pmet_HMR_1023_REV  (peroxisome)
   Genes: EPHX2 or EPHX1

385. (reversible) (No1)
   5.5556e-05 prot_P34913 [extracellular] + pmet_HMR_1023_REV [peroxisome] → 5,6-epoxytetraene [peroxisome] + H2O [peroxisome]
   Genes: EPHX2

386. (arm)
   5,6-epoxytetraene + H2O → pmet_HMR_1028  (peroxisome)
   Genes: EPHX2 or EPHX1

387. (No1)
   5.5556e-05 prot_P34913 [extracellular] + pmet_HMR_1028 [peroxisome] → lipoxin A4 [peroxisome]
   Genes: EPHX2

388. (reversible) (arm)
   lipoxin A4 → pmet_HMR_1028_REV  (peroxisome)
   Genes: EPHX2 or EPHX1

389. (reversible) (No1)
   5.5556e-05 prot_P34913 [extracellular] + pmet_HMR_1028_REV [peroxisome] → 5,6-epoxytetraene [peroxisome] + H2O [peroxisome]
   Genes: EPHX2

390. (reversible) (No2)
   0.00020745 prot_P07099 [extracellular] + pmet_HMR_1028_REV [peroxisome] → 5,6-epoxytetraene [peroxisome] + H2O [peroxisome]
   Genes: EPHX1

391. (No2)
   0.00020745 prot_P07099 [extracellular] + pmet_HMR_1028 [peroxisome] → lipoxin A4 [peroxisome]
   Genes: EPHX1

392. (reversible) (No2)
   0.00020745 prot_P07099 [extracellular] + pmet_HMR_1023_REV [peroxisome] → 5,6-epoxytetraene [peroxisome] + H2O [peroxisome]
   Genes: EPHX1

393. (No2)
   0.00020745 prot_P07099 [extracellular] + pmet_HMR_1023 [peroxisome] → lipoxin B4 [peroxisome]
   Genes: EPHX1

394. (arm)
   12(S)-HPETE → pmet_HMR_1043  (cytosol)
   Genes: GPX7 or PRDX6 or GPX8 or GPX4 or GPX1

395. (No1)
   4.1459e-07 prot_Q96SL4 [extracellular] + pmet_HMR_1043 [cytosol] → hepoxilin A3 [cytosol]
   Genes: GPX7

396. (arm)
   GSH + hepoxilin A3 → pmet_HMR_1050  (cytosol)
   Genes: GSTO2 or GSTP1 or MGST2 or GSTT2 or GSTZ1 or GSTT2B or GSTM1 or GSTM3 or MGST3 or PTGES or GSTO1 or GSTM4 or GSTA4 or GSTK1 or GSTM2

397. (No1)
   2.0276e-07 prot_Q9H4Y5 [extracellular] + pmet_HMR_1050 [cytosol] → hepoxilin A3-c [cytosol]
   Genes: GSTO2

398. (reversible) (arm)
   hepoxilin A3-c → pmet_HMR_1050_REV  (cytosol)
   Genes: GSTO2 or GSTP1 or MGST2 or GSTT2 or GSTZ1 or GSTT2B or GSTM1 or GSTM3 or MGST3 or PTGES or GSTO1 or GSTM4 or GSTA4 or GSTK1 or GSTM2

399. (reversible) (No1)
   2.8935e-08 prot_Q9H4Y5 [extracellular] + pmet_HMR_1050_REV [cytosol] → GSH [cytosol] + hepoxilin A3 [cytosol]
   Genes: GSTO2

400. (arm)
   H2O + hepoxilin A3 → pmet_HMR_1055  (cytosol)
   Genes: EPHX2 or EPHX1

401. (No1)
   5.5556e-05 prot_P34913 [extracellular] + pmet_HMR_1055 [cytosol] → trioxilin A3 [cytosol]
   Genes: EPHX2

402. (reversible) (arm)
   trioxilin A3 → pmet_HMR_1055_REV  (cytosol)
   Genes: EPHX2 or EPHX1

403. (reversible) (No1)
   5.5556e-05 prot_P34913 [extracellular] + pmet_HMR_1055_REV [cytosol] → H2O [cytosol] + hepoxilin A3 [cytosol]
   Genes: EPHX2

404. (reversible) (arm)
   hepoxilin A3 → pmet_HMR_1043_REV  (cytosol)
   Genes: GPX7 or PRDX6 or GPX8 or GPX4 or GPX1

405. (reversible) (No1)
   4.1459e-07 prot_Q96SL4 [extracellular] + pmet_HMR_1043_REV [cytosol] → 12(S)-HPETE [cytosol]
   Genes: GPX7

406. (reversible) (No2)
   1.3275e-08 prot_P30041 [extracellular] + pmet_HMR_1043_REV [cytosol] → 12(S)-HPETE [cytosol]
   Genes: PRDX6

407. (reversible) (No3)
   4.1459e-07 prot_Q8TED1 [extracellular] + pmet_HMR_1043_REV [cytosol] → 12(S)-HPETE [cytosol]
   Genes: GPX8

408. (reversible) (No4)
   3.0525e-06 prot_P36969 [extracellular] + pmet_HMR_1043_REV [cytosol] → 12(S)-HPETE [cytosol]
   Genes: GPX4

409. (reversible) (No5)
   4.1459e-07 prot_P07203 [extracellular] + pmet_HMR_1043_REV [cytosol] → 12(S)-HPETE [cytosol]
   Genes: GPX1

410. (reversible) (No2)
   0.00020745 prot_P07099 [extracellular] + pmet_HMR_1055_REV [cytosol] → H2O [cytosol] + hepoxilin A3 [cytosol]
   Genes: EPHX1

411. (No2)
   0.00020745 prot_P07099 [extracellular] + pmet_HMR_1055 [cytosol] → trioxilin A3 [cytosol]
   Genes: EPHX1

412. (reversible) (No2)
   2.8935e-08 prot_P09211 [extracellular] + pmet_HMR_1050_REV [cytosol] → GSH [cytosol] + hepoxilin A3 [cytosol]
   Genes: GSTP1

413. (reversible) (No3)
   2.8935e-08 prot_Q99735 [extracellular] + pmet_HMR_1050_REV [cytosol] → GSH [cytosol] + hepoxilin A3 [cytosol]
   Genes: MGST2

414. (reversible) (No4)
   2.8935e-08 prot_O43708 [extracellular] + pmet_HMR_1050_REV [cytosol] → GSH [cytosol] + hepoxilin A3 [cytosol]
   Genes: GSTZ1

415. (reversible) (No5)
   2.8935e-08 prot_P0CG30 [extracellular] + pmet_HMR_1050_REV [cytosol] → GSH [cytosol] + hepoxilin A3 [cytosol]
   Genes: GSTT2B

416. (reversible) (No6)
   2.8935e-08 prot_P09488 [extracellular] + pmet_HMR_1050_REV [cytosol] → GSH [cytosol] + hepoxilin A3 [cytosol]
   Genes: GSTM1

417. (reversible) (No7)
   2.8935e-08 prot_P21266 [extracellular] + pmet_HMR_1050_REV [cytosol] → GSH [cytosol] + hepoxilin A3 [cytosol]
   Genes: GSTM3

418. (reversible) (No8)
   2.8935e-08 prot_O14880 [extracellular] + pmet_HMR_1050_REV [cytosol] → GSH [cytosol] + hepoxilin A3 [cytosol]
   Genes: MGST3

419. (reversible) (No9)
   3.7037e-06 prot_O14684 [extracellular] + pmet_HMR_1050_REV [cytosol] → GSH [cytosol] + hepoxilin A3 [cytosol]
   Genes: PTGES

420. (reversible) (No10)
   2.8935e-08 prot_P78417 [extracellular] + pmet_HMR_1050_REV [cytosol] → GSH [cytosol] + hepoxilin A3 [cytosol]
   Genes: GSTO1

421. (reversible) (No11)
   2.8935e-08 prot_Q03013 [extracellular] + pmet_HMR_1050_REV [cytosol] → GSH [cytosol] + hepoxilin A3 [cytosol]
   Genes: GSTM4

422. (reversible) (No12)
   2.8935e-08 prot_O15217 [extracellular] + pmet_HMR_1050_REV [cytosol] → GSH [cytosol] + hepoxilin A3 [cytosol]
   Genes: GSTA4

423. (reversible) (No13)
   2.8935e-08 prot_Q9Y2Q3 [extracellular] + pmet_HMR_1050_REV [cytosol] → GSH [cytosol] + hepoxilin A3 [cytosol]
   Genes: GSTK1

424. (reversible) (No14)
   2.8935e-08 prot_P28161 [extracellular] + pmet_HMR_1050_REV [cytosol] → GSH [cytosol] + hepoxilin A3 [cytosol]
   Genes: GSTM2

425. (No2)
   2.0276e-07 prot_P09211 [extracellular] + pmet_HMR_1050 [cytosol] → hepoxilin A3-c [cytosol]
   Genes: GSTP1

426. (No3)
   2.0276e-07 prot_Q99735 [extracellular] + pmet_HMR_1050 [cytosol] → hepoxilin A3-c [cytosol]
   Genes: MGST2

427. (No4)
   2.0276e-07 prot_O43708 [extracellular] + pmet_HMR_1050 [cytosol] → hepoxilin A3-c [cytosol]
   Genes: GSTZ1

428. (No5)
   2.0276e-07 prot_P0CG30 [extracellular] + pmet_HMR_1050 [cytosol] → hepoxilin A3-c [cytosol]
   Genes: GSTT2B

429. (No6)
   2.0276e-07 prot_P09488 [extracellular] + pmet_HMR_1050 [cytosol] → hepoxilin A3-c [cytosol]
   Genes: GSTM1

430. (No7)
   2.0276e-07 prot_P21266 [extracellular] + pmet_HMR_1050 [cytosol] → hepoxilin A3-c [cytosol]
   Genes: GSTM3

431. (No8)
   2.0276e-07 prot_O14880 [extracellular] + pmet_HMR_1050 [cytosol] → hepoxilin A3-c [cytosol]
   Genes: MGST3

432. (No9)
   3.7037e-06 prot_O14684 [extracellular] + pmet_HMR_1050 [cytosol] → hepoxilin A3-c [cytosol]
   Genes: PTGES

433. (No10)
   2.0276e-07 prot_P78417 [extracellular] + pmet_HMR_1050 [cytosol] → hepoxilin A3-c [cytosol]
   Genes: GSTO1

434. (No11)
   2.0276e-07 prot_Q03013 [extracellular] + pmet_HMR_1050 [cytosol] → hepoxilin A3-c [cytosol]
   Genes: GSTM4

435. (No12)
   2.0276e-07 prot_O15217 [extracellular] + pmet_HMR_1050 [cytosol] → hepoxilin A3-c [cytosol]
   Genes: GSTA4

436. (No13)
   2.0276e-07 prot_Q9Y2Q3 [extracellular] + pmet_HMR_1050 [cytosol] → hepoxilin A3-c [cytosol]
   Genes: GSTK1

437. (No14)
   2.0276e-07 prot_P28161 [extracellular] + pmet_HMR_1050 [cytosol] → hepoxilin A3-c [cytosol]
   Genes: GSTM2

438. (No2)
   1.3275e-08 prot_P30041 [extracellular] + pmet_HMR_1043 [cytosol] → hepoxilin A3 [cytosol]
   Genes: PRDX6

439. (No3)
   4.1459e-07 prot_Q8TED1 [extracellular] + pmet_HMR_1043 [cytosol] → hepoxilin A3 [cytosol]
   Genes: GPX8

440. (No4)
   3.0525e-06 prot_P36969 [extracellular] + pmet_HMR_1043 [cytosol] → hepoxilin A3 [cytosol]
   Genes: GPX4

441. (No5)
   4.1459e-07 prot_P07203 [extracellular] + pmet_HMR_1043 [cytosol] → hepoxilin A3 [cytosol]
   Genes: GPX1

442. (arm)
   12(S)-HPETE → pmet_HMR_1045  (extracellular)
   Genes: GPX7 or PRDX6 or GPX8 or GPX4 or GPX1

443. (No1)
   4.1459e-07 prot_Q96SL4 + pmet_HMR_1045 → hepoxilin A3  (extracellular)
   Genes: GPX7

444. (reversible) (arm)
   hepoxilin A3 → pmet_HMR_1045_REV  (extracellular)
   Genes: GPX7 or PRDX6 or GPX8 or GPX4 or GPX1

445. (reversible) (No1)
   4.1459e-07 prot_Q96SL4 + pmet_HMR_1045_REV → 12(S)-HPETE  (extracellular)
   Genes: GPX7

446. (reversible) (No2)
   1.3275e-08 prot_P30041 + pmet_HMR_1045_REV → 12(S)-HPETE  (extracellular)
   Genes: PRDX6

447. (reversible) (No3)
   4.1459e-07 prot_Q8TED1 + pmet_HMR_1045_REV → 12(S)-HPETE  (extracellular)
   Genes: GPX8

448. (reversible) (No4)
   3.0525e-06 prot_P36969 + pmet_HMR_1045_REV → 12(S)-HPETE  (extracellular)
   Genes: GPX4

449. (reversible) (No5)
   4.1459e-07 prot_P07203 + pmet_HMR_1045_REV → 12(S)-HPETE  (extracellular)
   Genes: GPX1

450. (No2)
   1.3275e-08 prot_P30041 + pmet_HMR_1045 → hepoxilin A3  (extracellular)
   Genes: PRDX6

451. (No3)
   4.1459e-07 prot_Q8TED1 + pmet_HMR_1045 → hepoxilin A3  (extracellular)
   Genes: GPX8

452. (No4)
   3.0525e-06 prot_P36969 + pmet_HMR_1045 → hepoxilin A3  (extracellular)
   Genes: GPX4

453. (No5)
   4.1459e-07 prot_P07203 + pmet_HMR_1045 → hepoxilin A3  (extracellular)
   Genes: GPX1

454. (arm)
   12(S)-HPETE → pmet_HMR_1048  (peroxisome)
   Genes: GPX7 or PRDX6 or GPX8 or GPX4 or GPX1

455. (No1)
   4.1459e-07 prot_Q96SL4 [extracellular] + pmet_HMR_1048 [peroxisome] → hepoxilin A3 [peroxisome]
   Genes: GPX7

456. (arm)
   GSH + hepoxilin A3 → pmet_HMR_1054  (peroxisome)
   Genes: GSTO2 or GSTP1 or MGST2 or GSTT2 or GSTZ1 or GSTT2B or GSTM1 or GSTM3 or MGST3 or PTGES or GSTO1 or GSTM4 or GSTA4 or GSTK1 or GSTM2

457. (No1)
   2.0276e-07 prot_Q9H4Y5 [extracellular] + pmet_HMR_1054 [peroxisome] → hepoxilin A3-c [peroxisome]
   Genes: GSTO2

458. (reversible) (arm)
   hepoxilin A3-c → pmet_HMR_1054_REV  (peroxisome)
   Genes: GSTO2 or GSTP1 or MGST2 or GSTT2 or GSTZ1 or GSTT2B or GSTM1 or GSTM3 or MGST3 or PTGES or GSTO1 or GSTM4 or GSTA4 or GSTK1 or GSTM2

459. (reversible) (No1)
   2.8935e-08 prot_Q9H4Y5 [extracellular] + pmet_HMR_1054_REV [peroxisome] → GSH [peroxisome] + hepoxilin A3 [peroxisome]
   Genes: GSTO2

460. (arm)
   H2O + hepoxilin A3 → pmet_HMR_1058  (peroxisome)
   Genes: EPHX2 or EPHX1

461. (No1)
   5.5556e-05 prot_P34913 [extracellular] + pmet_HMR_1058 [peroxisome] → trioxilin A3 [peroxisome]
   Genes: EPHX2

462. (reversible) (arm)
   trioxilin A3 → pmet_HMR_1058_REV  (peroxisome)
   Genes: EPHX2 or EPHX1

463. (reversible) (No1)
   5.5556e-05 prot_P34913 [extracellular] + pmet_HMR_1058_REV [peroxisome] → H2O [peroxisome] + hepoxilin A3 [peroxisome]
   Genes: EPHX2

464. (reversible) (arm)
   hepoxilin A3 → pmet_HMR_1048_REV  (peroxisome)
   Genes: GPX7 or PRDX6 or GPX8 or GPX4 or GPX1

465. (reversible) (No1)
   4.1459e-07 prot_Q96SL4 [extracellular] + pmet_HMR_1048_REV [peroxisome] → 12(S)-HPETE [peroxisome]
   Genes: GPX7

466. (reversible) (No2)
   1.3275e-08 prot_P30041 [extracellular] + pmet_HMR_1048_REV [peroxisome] → 12(S)-HPETE [peroxisome]
   Genes: PRDX6

467. (reversible) (No3)
   4.1459e-07 prot_Q8TED1 [extracellular] + pmet_HMR_1048_REV [peroxisome] → 12(S)-HPETE [peroxisome]
   Genes: GPX8

468. (reversible) (No4)
   3.0525e-06 prot_P36969 [extracellular] + pmet_HMR_1048_REV [peroxisome] → 12(S)-HPETE [peroxisome]
   Genes: GPX4

469. (reversible) (No5)
   4.1459e-07 prot_P07203 [extracellular] + pmet_HMR_1048_REV [peroxisome] → 12(S)-HPETE [peroxisome]
   Genes: GPX1

470. (reversible) (No2)
   0.00020745 prot_P07099 [extracellular] + pmet_HMR_1058_REV [peroxisome] → H2O [peroxisome] + hepoxilin A3 [peroxisome]
   Genes: EPHX1

471. (No2)
   0.00020745 prot_P07099 [extracellular] + pmet_HMR_1058 [peroxisome] → trioxilin A3 [peroxisome]
   Genes: EPHX1

472. (reversible) (No2)
   2.8935e-08 prot_P09211 [extracellular] + pmet_HMR_1054_REV [peroxisome] → GSH [peroxisome] + hepoxilin A3 [peroxisome]
   Genes: GSTP1

473. (reversible) (No3)
   2.8935e-08 prot_Q99735 [extracellular] + pmet_HMR_1054_REV [peroxisome] → GSH [peroxisome] + hepoxilin A3 [peroxisome]
   Genes: MGST2

474. (reversible) (No4)
   2.8935e-08 prot_O43708 [extracellular] + pmet_HMR_1054_REV [peroxisome] → GSH [peroxisome] + hepoxilin A3 [peroxisome]
   Genes: GSTZ1

475. (reversible) (No5)
   2.8935e-08 prot_P0CG30 [extracellular] + pmet_HMR_1054_REV [peroxisome] → GSH [peroxisome] + hepoxilin A3 [peroxisome]
   Genes: GSTT2B

476. (reversible) (No6)
   2.8935e-08 prot_P09488 [extracellular] + pmet_HMR_1054_REV [peroxisome] → GSH [peroxisome] + hepoxilin A3 [peroxisome]
   Genes: GSTM1

477. (reversible) (No7)
   2.8935e-08 prot_P21266 [extracellular] + pmet_HMR_1054_REV [peroxisome] → GSH [peroxisome] + hepoxilin A3 [peroxisome]
   Genes: GSTM3

478. (reversible) (No8)
   2.8935e-08 prot_O14880 [extracellular] + pmet_HMR_1054_REV [peroxisome] → GSH [peroxisome] + hepoxilin A3 [peroxisome]
   Genes: MGST3

479. (reversible) (No9)
   3.7037e-06 prot_O14684 [extracellular] + pmet_HMR_1054_REV [peroxisome] → GSH [peroxisome] + hepoxilin A3 [peroxisome]
   Genes: PTGES

480. (reversible) (No10)
   2.8935e-08 prot_P78417 [extracellular] + pmet_HMR_1054_REV [peroxisome] → GSH [peroxisome] + hepoxilin A3 [peroxisome]
   Genes: GSTO1

481. (reversible) (No11)
   2.8935e-08 prot_Q03013 [extracellular] + pmet_HMR_1054_REV [peroxisome] → GSH [peroxisome] + hepoxilin A3 [peroxisome]
   Genes: GSTM4

482. (reversible) (No12)
   2.8935e-08 prot_O15217 [extracellular] + pmet_HMR_1054_REV [peroxisome] → GSH [peroxisome] + hepoxilin A3 [peroxisome]
   Genes: GSTA4

483. (reversible) (No13)
   2.8935e-08 prot_Q9Y2Q3 [extracellular] + pmet_HMR_1054_REV [peroxisome] → GSH [peroxisome] + hepoxilin A3 [peroxisome]
   Genes: GSTK1

484. (reversible) (No14)
   2.8935e-08 prot_P28161 [extracellular] + pmet_HMR_1054_REV [peroxisome] → GSH [peroxisome] + hepoxilin A3 [peroxisome]
   Genes: GSTM2

485. (No2)
   2.0276e-07 prot_P09211 [extracellular] + pmet_HMR_1054 [peroxisome] → hepoxilin A3-c [peroxisome]
   Genes: GSTP1

486. (No3)
   2.0276e-07 prot_Q99735 [extracellular] + pmet_HMR_1054 [peroxisome] → hepoxilin A3-c [peroxisome]
   Genes: MGST2

487. (No4)
   2.0276e-07 prot_O43708 [extracellular] + pmet_HMR_1054 [peroxisome] → hepoxilin A3-c [peroxisome]
   Genes: GSTZ1

488. (No5)
   2.0276e-07 prot_P0CG30 [extracellular] + pmet_HMR_1054 [peroxisome] → hepoxilin A3-c [peroxisome]
   Genes: GSTT2B

489. (No6)
   2.0276e-07 prot_P09488 [extracellular] + pmet_HMR_1054 [peroxisome] → hepoxilin A3-c [peroxisome]
   Genes: GSTM1

490. (No7)
   2.0276e-07 prot_P21266 [extracellular] + pmet_HMR_1054 [peroxisome] → hepoxilin A3-c [peroxisome]
   Genes: GSTM3

491. (No8)
   2.0276e-07 prot_O14880 [extracellular] + pmet_HMR_1054 [peroxisome] → hepoxilin A3-c [peroxisome]
   Genes: MGST3

492. (No9)
   3.7037e-06 prot_O14684 [extracellular] + pmet_HMR_1054 [peroxisome] → hepoxilin A3-c [peroxisome]
   Genes: PTGES

493. (No10)
   2.0276e-07 prot_P78417 [extracellular] + pmet_HMR_1054 [peroxisome] → hepoxilin A3-c [peroxisome]
   Genes: GSTO1

494. (No11)
   2.0276e-07 prot_Q03013 [extracellular] + pmet_HMR_1054 [peroxisome] → hepoxilin A3-c [peroxisome]
   Genes: GSTM4

495. (No12)
   2.0276e-07 prot_O15217 [extracellular] + pmet_HMR_1054 [peroxisome] → hepoxilin A3-c [peroxisome]
   Genes: GSTA4

496. (No13)
   2.0276e-07 prot_Q9Y2Q3 [extracellular] + pmet_HMR_1054 [peroxisome] → hepoxilin A3-c [peroxisome]
   Genes: GSTK1

497. (No14)
   2.0276e-07 prot_P28161 [extracellular] + pmet_HMR_1054 [peroxisome] → hepoxilin A3-c [peroxisome]
   Genes: GSTM2

498. (No2)
   1.3275e-08 prot_P30041 [extracellular] + pmet_HMR_1048 [peroxisome] → hepoxilin A3 [peroxisome]
   Genes: PRDX6

499. (No3)
   4.1459e-07 prot_Q8TED1 [extracellular] + pmet_HMR_1048 [peroxisome] → hepoxilin A3 [peroxisome]
   Genes: GPX8

500. (No4)
   3.0525e-06 prot_P36969 [extracellular] + pmet_HMR_1048 [peroxisome] → hepoxilin A3 [peroxisome]
   Genes: GPX4

501. (No5)
   4.1459e-07 prot_P07203 [extracellular] + pmet_HMR_1048 [peroxisome] → hepoxilin A3 [peroxisome]
   Genes: GPX1

502. (arm)
   12(S)-HPETE → pmet_HMR_1049  (endoplasmic reticulum)
   Genes: GPX7 or PRDX6 or GPX8 or GPX4 or GPX1

503. (No1)
   4.1459e-07 prot_Q96SL4 [extracellular] + pmet_HMR_1049 [endoplasmic reticulum] → hepoxilin A3 [endoplasmic reticulum]
   Genes: GPX7

504. (arm)
   H2O + hepoxilin A3 → pmet_HMR_1057  (endoplasmic reticulum)
   Genes: EPHX2 or EPHX1

505. (No1)
   5.5556e-05 prot_P34913 [extracellular] + pmet_HMR_1057 [endoplasmic reticulum] → trioxilin A3 [endoplasmic reticulum]
   Genes: EPHX2

506. (reversible) (arm)
   trioxilin A3 → pmet_HMR_1057_REV  (endoplasmic reticulum)
   Genes: EPHX2 or EPHX1

507. (reversible) (No1)
   5.5556e-05 prot_P34913 [extracellular] + pmet_HMR_1057_REV [endoplasmic reticulum] → H2O [endoplasmic reticulum] + hepoxilin A3 [endoplasmic reticulum]
   Genes: EPHX2

508. (reversible) (arm)
   hepoxilin A3 → pmet_HMR_1049_REV  (endoplasmic reticulum)
   Genes: GPX7 or PRDX6 or GPX8 or GPX4 or GPX1

509. (reversible) (No1)
   4.1459e-07 prot_Q96SL4 [extracellular] + pmet_HMR_1049_REV [endoplasmic reticulum] → 12(S)-HPETE [endoplasmic reticulum]
   Genes: GPX7

510. (reversible) (No2)
   1.3275e-08 prot_P30041 [extracellular] + pmet_HMR_1049_REV [endoplasmic reticulum] → 12(S)-HPETE [endoplasmic reticulum]
   Genes: PRDX6

511. (reversible) (No3)
   4.1459e-07 prot_Q8TED1 [extracellular] + pmet_HMR_1049_REV [endoplasmic reticulum] → 12(S)-HPETE [endoplasmic reticulum]
   Genes: GPX8

512. (reversible) (No4)
   3.0525e-06 prot_P36969 [extracellular] + pmet_HMR_1049_REV [endoplasmic reticulum] → 12(S)-HPETE [endoplasmic reticulum]
   Genes: GPX4

513. (reversible) (No5)
   4.1459e-07 prot_P07203 [extracellular] + pmet_HMR_1049_REV [endoplasmic reticulum] → 12(S)-HPETE [endoplasmic reticulum]
   Genes: GPX1

514. (reversible) (No2)
   0.00020745 prot_P07099 [extracellular] + pmet_HMR_1057_REV [endoplasmic reticulum] → H2O [endoplasmic reticulum] + hepoxilin A3 [endoplasmic reticulum]
   Genes: EPHX1

515. (No2)
   0.00020745 prot_P07099 [extracellular] + pmet_HMR_1057 [endoplasmic reticulum] → trioxilin A3 [endoplasmic reticulum]
   Genes: EPHX1

516. (No2)
   1.3275e-08 prot_P30041 [extracellular] + pmet_HMR_1049 [endoplasmic reticulum] → hepoxilin A3 [endoplasmic reticulum]
   Genes: PRDX6

517. (No3)
   4.1459e-07 prot_Q8TED1 [extracellular] + pmet_HMR_1049 [endoplasmic reticulum] → hepoxilin A3 [endoplasmic reticulum]
   Genes: GPX8

518. (No4)
   3.0525e-06 prot_P36969 [extracellular] + pmet_HMR_1049 [endoplasmic reticulum] → hepoxilin A3 [endoplasmic reticulum]
   Genes: GPX4

519. (No5)
   4.1459e-07 prot_P07203 [extracellular] + pmet_HMR_1049 [endoplasmic reticulum] → hepoxilin A3 [endoplasmic reticulum]
   Genes: GPX1

520. (arm)
   12(S)-HETE + H+ + NADH → pmet_HMR_1074  (cytosol)
   Genes: PTGR1 or HSD17B12

521. (No1)
   pmet_HMR_1074 [cytosol] + 3.7037e-06 prot_Q14914 [extracellular] → 12-hetre [cytosol] + NAD+ [cytosol]
   Genes: PTGR1

522. (reversible) (arm)
   12-hetre + NAD+ → pmet_HMR_1074_REV  (cytosol)
   Genes: PTGR1 or HSD17B12

523. (reversible) (No1)
   0.00057249 prot_Q14914 [extracellular] + pmet_HMR_1074_REV [cytosol] → 12(S)-HETE [cytosol] + H+ [cytosol] + NADH [cytosol]
   Genes: PTGR1

524. (reversible) (No2)
   4.7893e-05 prot_Q53GQ0 [extracellular] + pmet_HMR_1074_REV [cytosol] → 12(S)-HETE [cytosol] + H+ [cytosol] + NADH [cytosol]
   Genes: HSD17B12

525. (No2)
   4.7893e-05 prot_Q53GQ0 [extracellular] + pmet_HMR_1074 [cytosol] → 12-hetre [cytosol] + NAD+ [cytosol]
   Genes: HSD17B12